Sphingomonas_sp_MAG_01_testmultiplegenomes (TheMEMOLab/SalmonMicrobialGenomeAtlas_SMGA): Exchange/demand reaction
Organism: an organism or community that the file does not name
99 reactions.
The model file names no subsystems; reactions are grouped by the subsystem or pathway that their identifiers have in BiGG, VMH, KEGG or MetaCyc, so a group may be only a fragment of its pathway.

reaction | equation | compartment | EC | gene rule | PMID
DM_atp_c_ | ATP + H2O → H+ + ADP + Phosphate | cytosol | - | - | -
Boundary reactions, extracellular space, both ways: 26dap_M; 4-Hydroxybenzoate; N-Acetyl-D-glucosamine; Adenosine; Adenosylcobalamin; L-Alanine; S-Adenosyl-L-methionine; D Arabinose; Arbutin; L-Arginine; L-Asparagine; L-Aspartate; Biotin; Calcium; Cob(I)alamin; Cadmium; Citrate; Chloride; CO2; Co2+; Copper; L-Cysteine; Cytidine; Deoxyadenosine; Deoxycytidine; Deoxyguanosine; Deoxyinosine; Deoxyuridine; Fe2+; Iron (Fe3+); Folate; D-Fructose; L-Fucose; Fumarate; Galactitol; D-Galacturonate; D-Glucosamine; D-Glucose; D-Glucuronate; L-Glutamine; L-Glutamate; Glycine; H+; Hydrogen; H2O; Hexadecanoate (n-C16:0); L-Histidine; L-Isoleucine; Inosine; Potassium; L-Leucine; L-Lysine; D-Malate; Maltose; D-Mannose; Methanol; L-Methionine; Magnesium; Manganese; D-Mannitol; Sodium; Nicotinate; Ammonium; Nickel; NMN; Nitrite; Nitrate; O2; Octadecanoate (n-C18:0); L-Phenylalanine; Protoheme; Phosphate; pnto_R; Diphosphate; L-Proline; Putrescine; Pyridoxal; Ubiquinone-8; Riboflavin; Salicin; D-Sorbitol; L-Serine; Sulfate; Spermidine; Succinate; Sucrose; Thiamin; L-Threonine; Thymidine; Trehalose; L-Tryptophan; Tetradecanoate (n-C14:0); L-Tyrosine; Uridine; L-Valine; D-Xylose; Zinc.
Boundary reactions, cytosol, both ways: Biomass: total.